Escherichia coli serotype O:85/Salmonella enterica serotype O:17 O antigen biosynthesis in an organism or community that the file does not name
Subsystem of C_beijerinckii_13821 (DriesClose/Validation-PaRMMoSaHN), a genome-scale metabolic model of an organism or community that the file does not name. It holds 4 reactions and 3 genes.

1. UDP-N-acetyl-D-glucosamine 2-epimerase, EC 5.1.3.14
   H2O + UDP-N-acetylglucosamine => UDP + N-Acetyl-D-mannosamine  (cytosol)
   Genes: EGBHEG_08015 or EGBHEG_24720
   KEGG R00414; MetaNetX MNXR105025

2. UDP-N-acetyl-D-glucosamine 2-epimerase, EC 5.1.3.14
   UDP-N-acetylglucosamine <=> UDP-N-acetyl-D-mannosamine  (cytosol)
   Genes: EGBHEG_08015 or EGBHEG_24720
   MetaNetX MNXR105024

3. N-acetyl-D-mannosamine N-acetylmannosaminohydrolase, EC 5.1.3.14
   H2O + UDP-N-acetyl-D-mannosamine => UDP + N-Acetyl-D-mannosamine  (cytosol)
   Genes: EGBHEG_08015 or EGBHEG_24720
   MetaNetX MNXR107680

4. UDP-N-acetyl-D-glucosamine:undecaprenyl-phosphate N-acetyl-D-glucosamine phosphotransferase, EC 2.7.8.33
   UDP-N-acetylglucosamine + Undecaprenylphosphate <=> UMP + Undecaprenyl diphospho N-acetyl-glucosamine  (cytosol)
   Genes: EGBHEG_20505

Genes: EGBHEG_08015, EGBHEG_24720, EGBHEG_20505